KBase model GCF_000270145.1: Streptomycin biosynthesis
Organism: Streptococcus gallolyticus subsp. gallolyticus ATCC 43143
6 reactions and 6 genes.
The model file names no subsystems; reactions are grouped by the subsystem or pathway that their identifiers have in BiGG, VMH, KEGG or MetaCyc, so a group may be only a fragment of its pathway.

1. dTTP:alpha-D-glucose-1-phosphate thymidylyltransferase, EC 2.7.7.24
   Glucose-1-phosphate + TTP ⇌ PPi + dTDPglucose  (cytosol)
   Genes: SGGB_RS04325

2. dTDPglucose 4,6-hydro-lyase, EC 4.2.1.46
   dTDPglucose → H2O + dTDP-4-oxo-6-deoxy-D-glucose  (cytosol)
   Genes: SGGB_RS04340

3. dTDP-4-dehydro-6-deoxy-D-glucose 3,5-epimerase, EC 5.1.3.13
   dTDP-4-oxo-6-deoxy-D-glucose ⇌ dTDP-4-oxo-L-rhamnose  (cytosol)
   Genes: SGGB_RS04330

4. dTDP-6-deoxy-L-mannose:NADP+ 4-oxidoreductase, EC 1.1.1.133
   NADP + dTDP-rhamnose ⇌ NADPH + H+ + dTDP-4-oxo-L-rhamnose  (cytosol)
   Genes: SGGB_RS07100

5. 1D-myo-Inositol 3-phosphate phosphohydrolase, EC 3.1.3.25
   H2O + Inositol 3-phosphate → Phosphate + L-Inositol  (cytosol)
   Genes: SGGB_RS05975

6. ATP:D-glucose 6-phosphotransferase, EC 2.7.1.1, 2.7.1.2
   ATP + D-Glucose ⇌ ADP + H+ + D-glucose-6-phosphate  (cytosol)
   Genes: SGGB_RS03105